Generated by homology with MetaCyc database (JunGeng/Microbiota-D3): Bifidobacterium shunt
Organism: Coprococcus comes ATCC 27758
11 reactions and 10 genes.

1. L-lactate dehydrogenase (L-LACTATE-DEHYDROGENASE-RXN), EC 1.1.1.27
   (S)-lactate + NAD+ <=> NADH + H+ + pyruvate  (system)
   Genes: NQ556_RS14070 [WP_008373488.1]

2. glucokinase;alpha-D-glucopyranose 6-kinase;ATP:D-glucose 6-phosphotransferase;hexokinase (GLUCOKIN-RXN), EC 2.7.1.1, 2.7.1.2
   ATP + D-Glucose => ADP + D-glucose-6-phosphate + H+  (system)
   Genes: NQ556_RS11280 [WP_008374456.1]

3. phosphohexose isomerase;phosphoglucose isomerase;glucose-6-phosphate isomerase;Glucose-6-phosphate isomerase;glucose 6-phosphate isomerase (PGLUCISOM-RXN), EC 5.3.1.9
   D-glucose-6-phosphate <=> beta-D-fructofuranose 6-phosphate  (system)
   Genes: NQ556_RS14140 [WP_008373449.1]

4. fructose-6-phosphate phosphoketolase;D-fructose 6-phosphate phosphoketolase;D-fructose-6-phosphate D-erythrose-4-phosphate-lyase (adding phosphate acetyl-phosphate-forming) (FRUCTOSE-6-PHOSPHATE-PHOSPHOKETOLASE-RXN), EC 4.1.2.22
   beta-D-fructofuranose 6-phosphate + phosphate => acetyl phosphate + D-erythrose 4-phosphate + H2O  (system)
   Genes: NQ556_RS09435 [WP_008375246.1]

5. acetate kinase (ACETATEKIN-RXN), EC 2.7.2.1
   acetate + ATP <=> acetyl phosphate + ADP  (system)
   Genes: NQ556_RS06990 [WP_008372212.1]

6. enolase;phosphoglycerate enolase;phosphopyruvate hydratase (2PGADEHYDRAT-RXN), EC 4.2.1.11
   2-phospho-D-glycerate <=> phosphoenolpyruvate + H2O  (system)
   Genes: WP_008371479.1

7. pyruvate kinase (PEPDEPHOS-RXN), EC 2.7.1.40
   ADP + phosphoenolpyruvate + H+ => ATP + pyruvate  (system)
   Genes: pyk [WP_008372256.1]

8. ribulose-phosphate 3-epimerase;ribulose phosphate 3-epimerase;pentose-5-phosphate 3-epimerase (RIBULP3EPIM-RXN), EC 5.1.3.1
   D-ribulose 5-phosphate <=> D-xylulose 5-phosphate  (system)
   Genes: rpe [WP_008372145.1]

9. transketolase;sedoheptulose-7-phosphate:D-glyceraldehyde-3-phosphate glycoaldehyde transferase (1TRANSKETO-RXN), EC 2.2.1.1
   Sedoheptulose7-phosphate + D-glyceraldehyde 3-phosphate <=> ribose-5-phosphate + D-xylulose 5-phosphate  (system)
   Genes: NQ556_RS15530 [WP_008370961.1]

10. xylulose-5-phosphate phosphoketolase;D-xylulose-5-phosphate D-glyceraldehyde-3-phosphate-lyase (adding phosphate acetyl-phosphate-forming);D-xylulose 5-phosphate phosphoketolase (PHOSPHOKETOLASE-RXN), EC 4.1.2.9
   phosphate + D-xylulose 5-phosphate => acetyl phosphate + D-glyceraldehyde 3-phosphate + H2O  (system)
   Genes: NQ556_RS09435 [WP_008375246.1]

11. glyceraldehyde-3-phosphate dehydrogenase;NAD-dependent glyceraldehyde-3-phosphate dehydrogenase;NAD+-dependent glyceraldehyde-3-phosphate dehydrogenase;glyceraldehyde 3-phosphate dehydrogenase (GAPOXNPHOSPHN-RXN), EC 1.2.1.12
   D-glyceraldehyde 3-phosphate + NAD+ + phosphate <=> 3-phospho-D-glyceroyl-phosphate + NADH + H+  (system)
   Genes: gap [WP_008372277.1] or gap [WP_008374947.1]